Phenylalanine metabolism in Corynebacterium jeikeium K411
Subsystem of 306537.10 (emmamglass/PATHGENN), a genome-scale metabolic model of Corynebacterium jeikeium K411. It holds 15 reactions and 21 genes.
The model file names no subsystems; reactions are grouped by the subsystem or pathway that their identifiers have in BiGG, VMH, KEGG or MetaCyc, so a group may be only a fragment of its pathway.
Identifiers like cjk:jk0917 are KEGG genes, often of other species, which seem to stand in for this genome's matching genes.

1. 2-phenylacetamide amidohydrolase (rxn32389_c), EC 3.5.1.4
   2-Phenylacetamide + H2O + H+ <=> PACT + NH3  (cytosol)
   Genes: cjk:jk0917 or lagg:B0E33_10030 or cjk:jk0118

2. Phenylacetate-Coa Ligase (rxn30045_c), EC 6.2.1.30
   ATP + CoA + PACT => Phenylacetyl-CoA + PPi + AMP + 2 H+  (cytosol)
   Genes: dwd:DSCW_47150 or dba:Dbac_1405

3. Phenylacetyl-Coa:Oxygen Oxidoreductase (1,2-Epoxidizing) (rxn16679_c), EC 1.14.13.149
   NADPH + O2 + H+ + Phenylacetyl-CoA => 2-(1,2-Epoxy-1,2-dihydrophenyl)acetyl-CoA + H2O + NADP  (cytosol)
   Genes: npn:JI59_20045

4. R09840 (rxn16681_c), EC 3.1.2.-
   H2O + Phenylacetyl-CoA => 2-phenylacetate + CoA + H+  (cytosol)
   Genes: dfi:AXF13_08715

5. N-Benzoylglycine amidohydrolase (rxn01037_c), EC 3.5.1.32
   Hippurate + H2O <=> Glycine + Benzoate  (cytosol)
   Genes: srl:SOD_c31190 or ccup:BKK81_02780

6. Phenylpropanoate:NAD+ delta2-oxidoreductase (rxn01610_c), EC 1.3.1.31
   (E)-Cinnamate + NADH + H+ <=> Phenylpropanoate + NAD  (cytosol)
   Genes: mta:Moth_2056

7. 3-phenylpropanoate,NADH:oxygen oxidoreductase (2,3-hydroxylating) (rxn04597_c), EC 1.14.12.19
   NADH + O2 + H+ + Phenylpropanoate => cis-3-(3-carboxyethyl)-3,5-cyclohexadiene-1,2-diol + NAD  (cytosol)
   Genes: pbor:BSF38_04069

8. Caffeoyl-CoA O-methyltransferase (rxn33688_c), EC 2.1.1.104
   Caffeoyl-CoA + S-Adenosyl-L-methionine <=> Feruloyl-CoA + S-Adenosyl-homocysteine + H+  (cytosol)
   Genes: dun:FDZ78_07110

9. 2,3-Dehydroadipyl-Coa Hydratase (rxn37816_c), EC 4.2.1.17
   (3S)-3-Hydroxyadipyl-CoA <=> 5-Carboxy-2-pentenoyl-CoA + H2O  (cytosol)
   Genes: dex:HWD60_13890 or cjk:jk0159 or cfn:CFAL_08460 or cfn:CFAL_02385 or cjk:jk0431

10. 3-oxo-5,6-dehydrosuberyl-CoA thiolase (rxn38535_c), EC 2.3.1.16
   (5Z)-7-carboxy-3-oxohept-5-enoyl-CoA + CoA <=> Acetyl-CoA + 5-Carboxy-2-pentenoyl-CoA  (cytosol)
   Genes: cjk:jk1463

11. Phenylalanine Transaminase (rxn38254_c), EC 2.6.1.1, 2.6.1.5, 2.6.1.57
   Phenylpyruvate + L-Glutamate <=> L-Phenylalanine + 2-Oxoglutarate  (cytosol)
   Genes: cjk:jk2030 or cjk:jk0787

12. 3-Hydroxyadipyl-Coa Dehydrogenase (rxn37809_c), EC 1.1.1.157, 1.1.1.35
   NAD + (3S)-3-Hydroxyadipyl-CoA <=> 3-Oxoadipyl-CoA + NADH + H+  (cytosol)
   Genes: cjk:jk0159 or cjk:jk0588

13. trans-Cinnamate,NADH:oxygen oxidoreductase (2,3-hydroxylating) (rxn04598_c), EC 1.14.12.19
   NADH + O2 + H+ + (E)-Cinnamate => cis-3-(3-Carboxyethenyl)-3,5-cyclohexadiene-1,2-diol + NAD  (cytosol)
   Genes: pbor:BSF38_04069

14. 2-(1,2-Epoxy-1,2-Dihydrophenyl)Acetyl-Coa Isomerase (rxn16678_c), EC 5.3.3.18
   2-Oxepin-2(3H)-ylideneacetyl-CoA => 2-(1,2-Epoxy-1,2-dihydrophenyl)acetyl-CoA  (cytosol)
   Genes: cjk:jk1463

15. Phenylpyruvate:Oxygen Oxidoreductase (Hydroxylating,Decarboxylating) (rxn33629_c), EC 1.13.11.27
   O2 + Phenylpyruvate => 2-Hydroxyphenylacetate + CO2  (cytosol)

Genes: cjk:jk0917, lagg:B0E33_10030, cjk:jk0118, srl:SOD_c31190, ccup:BKK81_02780, mta:Moth_2056, dun:FDZ78_07110, dex:HWD60_13890, cjk:jk0159, cfn:CFAL_08460, cfn:CFAL_02385, cjk:jk0431, cjk:jk2030, cjk:jk0787, cjk:jk0588, dwd:DSCW_47150, dba:Dbac_1405, npn:JI59_20045, dfi:AXF13_08715, pbor:BSF38_04069, cjk:jk1463